One subsystem of model_modified (SysBioChalmers/EnzymeConstrained_humanModels), a genome-scale metabolic model of Homo sapiens: 25 reactions and 7 genes.

1. HMR_4160, EC 3.5.4.16
   GTP + H2O → 6-[(1S,2R)-1,2-dihydroxy-3-triphosphooxypropyl]-7,8-dihydropterin + formate + H+  (cytosol)
   Genes: GCH1
   Evidence: PMID 10727395

2. HMR_4163, EC 4.2.3.12
   6-[(1S,2R)-1,2-dihydroxy-3-triphosphooxypropyl]-7,8-dihydropterin → 6-pyruvoyltetrahydropterin + triphosphate  (cytosol)
   Genes: PTS
   Evidence: PMID 7493990

3. HMR_4165, EC 1.1.1.153
   6-pyruvoyltetrahydropterin + 2 H+ + 2 NADPH ⇌ 2 NADP+ + tetrahydrobiopterin  (cytosol)
   Genes: SPR

4. HMR_4523, EC 1.5.1.34
   dihydrobiopterin + H+ + NADPH ⇌ NADP+ + tetrahydrobiopterin  (cytosol)
   Genes: QDPR
   Evidence: PMID 7317032

5. L-Tryptophan, Tetrahydrobiopterin:Oxygen Oxidoreductase (5-Hydroxylating), EC 1.14.16.4
   O2 + tetrahydrobiopterin + tryptophan → 5-hydroxy-L-tryptophan + dihydrobiopterin + H2O  (cytosol)
   Genes: TPH1

6. HMR_4166, EC 1.1.1.153, 1.1.1.220
   6-pyruvoyltetrahydropterin + H+ + NADPH → 6-lactoyl-5,6,7,8-tetrahydropterin + NADP+  (cytosol)
   Genes: SPR
   Evidence: PMID 1883349, 2511841

7. HMR_4167, EC 1.1.1.153
   6-lactoyl-5,6,7,8-tetrahydropterin + H+ + NADPH → NADP+ + tetrahydrobiopterin  (cytosol)
   Genes: SPR
   Evidence: PMID 1883349

8. HMR_4817, EC 3.5.4.16
   2,5-diamino-6-(5-triphosphoryl-3,4-trihydroxy-2-oxopentyl)-amino-4-oxopyrimidine ⇌ 6-[(1S,2R)-1,2-dihydroxy-3-triphosphooxypropyl]-7,8-dihydropterin + H2O  (cytosol)
   Genes: GCH1
   Evidence: PMID 10727395

9. HMR_4833, EC 3.5.4.16
   2,5-diaminopyrimidine nucleoside triphosphate + formate + H+ ⇌ formamidopyrimidine nucleoside triphosphate + H2O  (cytosol)
   Genes: GCH1
   Evidence: PMID 10727395

10. HMR_4162, EC 3.5.4.16
   GTP + H2O → 6-[(1S,2R)-1,2-dihydroxy-3-triphosphooxypropyl]-7,8-dihydropterin + formate + H+  (nucleus)
   Genes: GCH1
   Evidence: PMID 10727395

11. HMR_4818, EC 3.5.4.16
   2,5-diamino-6-(5-triphosphoryl-3,4-trihydroxy-2-oxopentyl)-amino-4-oxopyrimidine ⇌ 6-[(1S,2R)-1,2-dihydroxy-3-triphosphooxypropyl]-7,8-dihydropterin + H2O  (nucleus)
   Genes: GCH1
   Evidence: PMID 10727395

12. HMR_8738, EC 4.2.3.12
   6-[(1S,2R)-1,2-dihydroxy-3-triphosphooxypropyl]-7,8-dihydropterin → 6-pyruvoyltetrahydropterin + triphosphate  (nucleus)
   Genes: PTS

13. HMR_8739, EC 1.1.1.153
   6-pyruvoyltetrahydropterin + 2 H+ + 2 NADPH → 2 NADP+ + tetrahydrobiopterin  (nucleus)
   Genes: SPR

14. HMR_4834, EC 3.5.4.16
   2,5-diaminopyrimidine nucleoside triphosphate + formate + H+ ⇌ formamidopyrimidine nucleoside triphosphate + H2O  (nucleus)
   Genes: GCH1
   Evidence: PMID 10727395

15. HMR_4169, EC 3.5.4.16
   GTP + H2O → formamidopyrimidine nucleoside triphosphate  (cytosol)
   Genes: GCH1
   Evidence: PMID 10727395

16. HMR_4170, EC 3.5.4.16
   GTP + H2O → formamidopyrimidine nucleoside triphosphate  (nucleus)
   Genes: GCH1
   Evidence: PMID 10727395

17. HMR_4539, EC 4.2.1.96
   4alpha-hydroxytetrahydrobiopterin ⇌ H2O + O2-4a-cyclic-tetrahydrobiopterin  (cytosol)
   Genes: PCBD2 or PCBD1
   Evidence: PMID 10727395, 8921004

18. HMR_4541, EC 4.2.1.96
   O2-4a-cyclic-tetrahydrobiopterin ⇌ quinonoid dihydrobiopterin  (cytosol)
   Genes: PCBD2 or PCBD1

19. HMR_4543, EC 4.2.1.96
   4alpha-hydroxytetrahydrobiopterin ⇌ H2O + quinonoid dihydrobiopterin  (cytosol)
   Genes: PCBD2 or PCBD1
   Evidence: PMID 1988938, 1355046, 10727395

20. HMR_4540, EC 4.2.1.96
   4alpha-hydroxytetrahydrobiopterin ⇌ H2O + O2-4a-cyclic-tetrahydrobiopterin  (nucleus)
   Genes: PCBD2 or PCBD1
   Evidence: PMID 10727395, 8921004

21. HMR_4542, EC 4.2.1.96
   O2-4a-cyclic-tetrahydrobiopterin ⇌ quinonoid dihydrobiopterin  (nucleus)
   Genes: PCBD2 or PCBD1
   Evidence: PMID 8921004

22. HMR_4544, EC 4.2.1.96
   4alpha-hydroxytetrahydrobiopterin ⇌ H2O + quinonoid dihydrobiopterin  (nucleus)
   Genes: PCBD2 or PCBD1
   Evidence: PMID 1988938, 1355046, 10727395

23. HMR_4835, EC 3.5.4.16
   2,5-diamino-6-(5-triphosphoryl-3,4-trihydroxy-2-oxopentyl)-amino-4-oxopyrimidine ⇌ 2,5-diaminopyrimidine nucleoside triphosphate  (cytosol)
   Genes: GCH1
   Evidence: PMID 10727395

24. HMR_4836, EC 3.5.4.16
   2,5-diamino-6-(5-triphosphoryl-3,4-trihydroxy-2-oxopentyl)-amino-4-oxopyrimidine ⇌ 2,5-diaminopyrimidine nucleoside triphosphate  (nucleus)
   Genes: GCH1
   Evidence: PMID 10727395

25. HMR_8538, EC 4.2.1.96
   4alpha-hydroxytetrahydrobiopterin → dihydrobiopterin + H2O  (cytosol)
   Genes: PCBD2 or PCBD1

Genes: GCH1, PTS, SPR, QDPR, PCBD2, PCBD1, TPH1

Subsystem: Biopterin metabolism